One subsystem of Roseibacterium-elongatum (paromita98/RECONSTRUCTION-OF-GENOME-SCALE-METABOLIC-MODEL), a genome-scale metabolic model of Roseicyclus elongatus: 13 reactions and 9 genes.

1. CTP: 2-C-Methyl-D-erythritol 4-phosphate cytidylyltransferase, EC 2.7.7.60
   CTP + 2-C-methyl-D-erythritol4-phosphate ⇌ PPi + 4--cytidine5-diphospho-2-C-methyl-D-erythritol  (cytosol)
   Genes: NZ_CP004372_1_2759260_2758190

2. ATP:4-(Cytidine 5'-diphospho)-2-C-methyl-D-erythritol 2-phosphotransferase, EC 2.7.1.148
   ATP + 4--cytidine5-diphospho-2-C-methyl-D-erythritol → H+ + ADP + 2-phospho-4--cytidine5-diphospho-2-C-methyl-D-erythritol  (cytosol)

3. 2-Phospho-4-(cytidine 5'-diphospho)-2-C-methyl-D-erythritol CMP-lyase (cyclizing), EC 4.6.1.12
   2-phospho-4--cytidine5-diphospho-2-C-methyl-D-erythritol → CMP + 2-C-methyl-D-erythritol2-4-cyclodiphosphate  (cytosol)
   Genes: NZ_CP004372_1_2759323_2758187

4. (E)-4-hydroxy-3-methylbut-2-en-1-yl-diphosphate:protein-disulfide, EC 1.17.7.1, 1.17.4.3
   2-C-methyl-D-erythritol2-4-cyclodiphosphate + Protein dithiol → H2O + 1-Hydroxy-2-methyl-2-butenyl 4-diphosphate + Protein disulfide  (cytosol)
   Genes: NZ_CP004372_1_2958083_2957049

5. isopentenyl-diphosphate:NAD(P)+ oxidoreductase, EC 1.17.7.4, 1.17.1.2
   H+ + NADPH + 1-Hydroxy-2-methyl-2-butenyl 4-diphosphate → H2O + NADP + Isopentenyldiphosphate  (cytosol)
   Genes: NZ_CP004372_1_1471678_1470731

6. Isopentenyl-diphosphate delta3-delta2-isomerase, EC 5.3.3.2
   Isopentenyldiphosphate ⇌ DMAPP  (cytosol)
   Genes: NZ_CP004372_1_1078274_1077777

7. 1-hydroxy-2-methyl-2-(E)-butenyl 4-diphosphate reductase (dmpp), EC 1.17.7.4, 1.17.1.2
   H2O + NAD + DMAPP → H+ + NADH + 1-Hydroxy-2-methyl-2-butenyl 4-diphosphate  (cytosol)
   Genes: NZ_CP004372_1_1471678_1470731

8. dimethyallyl diphosphate:NADP+ oxidoreductase, EC 1.17.7.4, 1.17.1.2
   H+ + NADPH + 1-Hydroxy-2-methyl-2-butenyl 4-diphosphate → H2O + NADP + DMAPP  (cytosol)
   Genes: NZ_CP004372_1_1471678_1470731

9. isopentenyl-diphosphate:NAD+ oxidoreductase, EC 1.17.7.4, 1.17.1.2
   H+ + NADH + 1-Hydroxy-2-methyl-2-butenyl 4-diphosphate → H2O + NAD + Isopentenyldiphosphate  (cytosol)
   Genes: NZ_CP004372_1_1471678_1470731

10. (E)-4-hydroxy-3-methylbut-2-enyl-diphosphate synthase, EC 1.17.7.3
   2 H+ + 2-C-methyl-D-erythritol2-4-cyclodiphosphate + 2 Reducedferredoxin → H2O + 1-Hydroxy-2-methyl-2-butenyl 4-diphosphate + 2 Oxidizedferredoxin  (cytosol)
   Genes: NZ_CP004372_1_2958083_2957058

11. 1-Deoxy-D-xylulose-5-phosphate pyruvate-lyase (carboxylating), EC 2.2.1.7, 4.1.3.37
   H+ + Pyruvate + Glyceraldehyde3-phosphate → CO2 + 1-deoxy-D-xylulose5-phosphate  (cytosol)
   Genes: NZ_CP004372_1_1075766_1077652 or NZ_CP004372_1_1199918_1198026

12. 1-Deoxy-D-xylulose-5-phosphate isomeroreductase, EC 1.1.1.267
   NADP + 2-C-methyl-D-erythritol4-phosphate ⇌ H+ + NADPH + 1-deoxy-D-xylulose5-phosphate  (cytosol)
   Genes: NZ_CP004372_1_2594345_2595403

13. Isopentenyl phosphate isomerase, EC 5.3.3.2
   Isopentenyl phosphate ⇌ DMAP  (cytosol)
   Genes: NZ_CP004372_1_1078274_1077777

Genes: NZ_CP004372_1_1078274_1077777, NZ_CP004372_1_2759260_2758190, NZ_CP004372_1_1075766_1077652, NZ_CP004372_1_1199918_1198026, NZ_CP004372_1_2759323_2758187, NZ_CP004372_1_2594345_2595403, NZ_CP004372_1_1471678_1470731, NZ_CP004372_1_2958083_2957049, NZ_CP004372_1_2958083_2957058

Subsystem: methylerythritol phosphate pathway II